Path2Models BMID000000142426: Valine, leucine and isoleucine biosynthesis
Organism: Staphylococcus aureus (strain JKD6008)
24 reactions and 12 genes.
The model assigns no subsystems; reactions are grouped by the KEGG pathway of their KEGG reaction, so a group may be only a fragment of its pathway. Arrows are two-way because the pipeline did not curate directions.

1. R03898, EC 4.2.1.35
   H2O + citraconate(2-) ⇌ D-erythro-3-methylmalate(2-)  (intracellular)
   Genes: SAA6008_02097 or SAA6008_02098
   KEGG R03898

2. (2R,3S)-3-methylmalate:NAD+ oxidoreductase, EC 1.1.1.85, 1.1.1.n5
   NADH(2-) + CO(2) + 2-oxobutanoate ⇌ D-erythro-3-methylmalate(2-) + NAD(+)  (intracellular)
   Genes: SAA6008_02096
   KEGG R00994

3. 3-Isopropylmalate:NAD+ oxidoreductase, EC 1.1.1.85
   H(+) + NADH(2-) + (2S)-2-isopropyl-3-oxosuccinate(2-) ⇌ NAD(+) + (2R,3S)-3-isopropylmalate(2-)  (intracellular)
   Genes: SAA6008_02096
   KEGG R04426

4. 3-Isopropylmalate hydro-lyase, EC 4.2.1.33
   (2R,3S)-3-isopropylmalate(2-) ⇌ 2-isopropylmaleate(2-) + H2O  (intracellular)
   Genes: SAA6008_02097 or SAA6008_02098
   KEGG R04001

5. 2-Isopropylmalate hydro-lyase, EC 4.2.1.33
   (2S)-2-isopropylmalate(2-) ⇌ 2-isopropylmaleate(2-) + H2O  (intracellular)
   Genes: SAA6008_02097 or SAA6008_02098
   KEGG R03968

6. L-leucine:NAD+ oxidoreductase (deaminating), EC 1.4.1.9
   H(+) + NADH(2-) + NH4(+) + 4-methyl-2-oxopentanoate ⇌ L-leucine zwitterion + H2O + NAD(+)  (intracellular)
   Genes: SAA6008_00560
   KEGG R01088

7. L-Leucine:2-oxoglutarate aminotransferase, EC 2.6.1.42, 2.6.1.6, 2.6.1.67
   4-methyl-2-oxopentanoate + L-glutamate ⇌ L-leucine zwitterion + 2-oxoglutarate  (intracellular)
   Genes: SAA6008_00560
   KEGG R01090

8. L-Valine:2-oxoglutarate aminotransferase, EC 2.6.1.42, 2.6.1.6
   3-methyl-2-oxobutanoate + L-glutamate ⇌ L-valine zwitterion + 2-oxoglutarate  (intracellular)
   Genes: SAA6008_00560
   KEGG R01214

9. L-Isoleucine:2-oxoglutarate aminotransferase, EC 2.6.1.42, 2.6.1.67
   2-oxoglutarate + L-isoleucine zwitterion ⇌ (S)-3-methyl-2-oxovalerate + L-glutamate  (intracellular)
   Genes: SAA6008_00560
   KEGG R02199

10. (R)-2,3-Dihydroxy-3-methylpentanoate hydro-lyase, EC 4.2.1.9
   H2O + (S)-3-methyl-2-oxovalerate ⇌ (2R,3R)-2,3-dihydroxy-3-methylpentanoate  (intracellular)
   Genes: SAA6008_02091
   KEGG R05070

11. (R)-2,3-Dihydroxy-3-methylpentanoate:NADP+ oxidoreductase (isomerizing), EC 1.1.1.86
   H(+) + (R)-3-hydroxy-3-methyl-2-oxopentanoate + NADPH ⇌ (2R,3R)-2,3-dihydroxy-3-methylpentanoate + NADP(+)  (intracellular)
   Genes: SAA6008_02094
   KEGG R05068

12. (R)-2,3-Dihydroxy-3-methylbutanoate:NADP+ oxidoreductase (isomerizing), EC 1.1.1.86
   H(+) + 3-hydroxy-3-methyl-2-oxobutanoate + NADPH ⇌ NADP(+) + 2,3-dihydroxy-3-methylbutanoate  (intracellular)
   Genes: SAA6008_02094
   KEGG R04440

13. 2,3-Dihydroxy-3-methylbutanoate hydro-lyase, EC 4.2.1.9
   2,3-dihydroxy-3-methylbutanoate ⇌ H2O + 3-methyl-2-oxobutanoate  (intracellular)
   Genes: SAA6008_02091
   KEGG R01209, R04441

14. acetyl-CoA:3-methyl-2-oxobutanoate C-acetyltransferase (thioester-hydrolysing, carboxymethyl-forming), EC 2.3.3.13, 4.1.3.12
   H2O + acetyl-CoA(4-) + 3-methyl-2-oxobutanoate ⇌ H(+) + CoA + (2S)-2-isopropylmalate(2-)  (intracellular)
   Genes: SAA6008_02095
   KEGG R01213

15. L-Valine:pyruvate aminotransferase, EC 2.6.1.66
   3-methyl-2-oxobutanoate + L-alanine zwitterion ⇌ L-valine zwitterion + pyruvate  (intracellular)
   Genes: SAA6008_00560
   KEGG R01215

16. pyruvate:2-oxobutanoate acetaldehydetransferase (decarboxylating), EC 2.2.1.6, 4.1.3.18
   H(+) + 2-oxobutanoate + pyruvate ⇌ (S)-2-hydroxy-2-ethyl-3-oxobutanoate + CO(2)  (intracellular)
   Genes: SAA6008_02092 or SAA6008_02093 or SAA6008_02248
   KEGG R08648

17. (S)-2-Aceto-2-hydroxybutanoate:NADP+ oxidoreductase (isomerizing), EC 1.1.1.86, 5.4.99.3
   (S)-2-hydroxy-2-ethyl-3-oxobutanoate ⇌ (R)-3-hydroxy-3-methyl-2-oxopentanoate  (intracellular)
   Genes: SAA6008_02094
   KEGG R05069

18. pyruvate:pyruvate acetaldehydetransferase (decarboxylating), EC 2.2.1.6, 4.1.3.18
   H(+) + 2 pyruvate ⇌ CO(2) + 2-acetyllactate  (intracellular)
   Genes: SAA6008_02092 or SAA6008_02093 or SAA6008_02248
   KEGG R00006, R00226

19. 2-Acetolactate methylmutase, EC 1.1.1.86, 5.4.99.3
   3-hydroxy-3-methyl-2-oxobutanoate ⇌ 2-acetyllactate  (intracellular)
   Genes: SAA6008_02094
   KEGG R03052, R05071

20. R01652, EC 1.1.1.85
   H(+) + (2S)-2-isopropyl-3-oxosuccinate(2-) ⇌ CO(2) + 4-methyl-2-oxopentanoate  (intracellular)
   Genes: SAA6008_02096
   KEGG R01652

21. L-Valine:NAD+ oxidoreductase(deaminating), EC 1.4.1.23, 1.4.1.9
   H(+) + NADH(2-) + NH4(+) + 3-methyl-2-oxobutanoate ⇌ L-valine zwitterion + H2O + NAD(+)  (intracellular)
   Genes: SAA6008_00560
   KEGG R01434

22. L-Isoleucine:NAD+ oxidoreductase(deaminating), EC 1.4.1.9
   H2O + L-isoleucine zwitterion + NAD(+) ⇌ H(+) + NADH(2-) + NH4(+) + (S)-3-methyl-2-oxovalerate  (intracellular)
   Genes: SAA6008_00560
   KEGG R02196

23. L-threonine ammonia-lyase (2-oxobutanoate-forming), EC 4.3.1.19
   NH4(+) + 2-oxobutanoate ⇌ L-threonine zwitterion  (intracellular)
   Genes: SAA6008_01406 or SAA6008_02099
   KEGG R00996

24. (R)-2-Methylmalate hydro-lyase, EC 4.2.1.35
   H2O + citraconate(2-) ⇌ D-citramalate(2-)  (intracellular)
   Genes: SAA6008_02097 or SAA6008_02098
   KEGG R03896

Genes: SAA6008_01406, SAA6008_02099, SAA6008_00560, SAA6008_02097, SAA6008_02098, SAA6008_02096, SAA6008_02094, SAA6008_02095, SAA6008_02091, SAA6008_02092, SAA6008_02093, SAA6008_02248